# Cardiolipin Biosynthesis CL(a-13:0/i-12:0/i-15:0/i-21:0)[rac] (SMP0553353)

Organism: Bos taurus
Category: Metabolite Pathway / Metabolic
Propagated by homology from SMP0375658

## Description
Cardiolipin (CL) is an important component of the inner mitochondrial membrane where it constitutes about 20% of the total lipid composition. It is essential for the optimal function of numerous enzymes that are involved in mitochondrial energy metabolism (Wikipedia). Cardiolipin biosynthesis occurs mainly in the mitochondria, but there also exists an alternative synthesis route for CDP-diacylglycerol that takes place in the endoplasmic reticulum. This second route may supplement this pathway. All membrane-localized enzymes are coloured dark green in the image. First, dihydroxyacetone phosphate (or glycerone phosphate) from glycolysis is used by the cytosolic enzyme glycerol-3-phosphate dehydrogenase [NAD(+)] to synthesize sn-glycerol 3-phosphate. Second, the mitochondrial outer membrane enzyme glycerol-3-phosphate acyltransferase esterifies an acyl-group to the sn-1 position of sn-glycerol 3-phosphate to form 1-acyl-sn-glycerol 3-phosphate (lysophosphatidic acid or LPA). Third, the enzyme 1-acyl-sn-glycerol-3-phosphate acyltransferase converts LPA into phosphatidic acid (PA or 1,2-diacyl-sn-glycerol 3-phosphate) by esterifying an acyl-group to the sn-2 position of the glycerol backbone. PA is then transferred to the inner mitochondrial membrane to continue cardiolipin synthesis. Fourth, magnesium-dependent phosphatidate cytidylyltransferase catalyzes the conversion of PA into CDP-diacylglycerol. Fifth, CDP-diacylglycerol--glycerol-3-phosphate 3-phosphatidyltransferase synthesizes phosphatidylglycerophosphate (PGP). Sixth, phosphatidylglycerophosphatase and protein-tyrosine phosphatase dephosphorylates PGP to form phosphatidylglycerol (PG). Last, cardiolipin synthase catalyzes the synthesis of cardiolipin by transferring a phosphatidyl group from a second CDP-diacylglycerol to PG. It requires a divalent metal cation cofactor.

## Reactions among these elements
1. Dihydroxyacetone phosphate + NADH => Glycerol 3-phosphate + NAD; enzyme: Glycerol-3-phosphate dehydrogenase [NAD(+)], cytoplasmic (GPD1)
2. Anteisotridecanoyl-CoA + Glycerol 3-phosphate => Coenzyme A + LysoPA(a-13:0/0:0); enzyme: Glycerol-3-phosphate acyltransferase
3. LysoPA(a-13:0/0:0) + Isododecanoyl-CoA => PA(a-13:0/i-12:0) + Coenzyme A; enzyme: 1-Acyl-sn-glycerol-3-phosphate acyltransferase epsilon
4. Cytidine triphosphate + PA(a-13:0/i-12:0) => Pyrophosphate + CDP-DG(a-13:0/i-12:0); enzyme: Phosphatidate cytidylyltransferase 2
5. CDP-DG(a-13:0/i-12:0) + Glycerol 3-phosphate => PGP(a-13:0/i-12:0) + Cytidine monophosphate; enzyme: CDP-diacylglycerol--glycerol-3-phosphate 3-phosphatidyltransferase, mitochondrial

## Proteins
Glycerol-3-phosphate dehydrogenase [NAD(+)], cytoplasmic (GPD1, Q5EA88); Glycerol-3-phosphate dehydrogenase [NAD(+)], cytoplasmic (GPD1, Q2HJE6); Phosphatidate cytidylyltransferase 2 (CDS2, A0JNC1); CDP-diacylglycerol--glycerol-3-phosphate 3-phosphatidyltransferase, mitochondrial (PGS1, Q2KJ28); Glycerol-3-phosphate acyltransferase; 1-Acyl-sn-glycerol-3-phosphate acyltransferase epsilon; Phosphatidylglycerophosphatase and protein-tyrosine phosphatase 1; Cardiolipin synthase

## Genes in the diagram
GPAM, AGPAT4, PTPMT1, CRLS1

## Metabolites
Anteisotridecanoyl-CoA; CDP-DG(a-13:0/i-12:0); CDP-DG(i-15:0/i-21:0); Coenzyme A; Cytidine monophosphate; Cytidine triphosphate; Dihydroxyacetone phosphate; Glycerol 3-phosphate; Hydrogen Ion; Isododecanoyl-CoA; LysoPA(a-13:0/0:0); NAD; NADH; PA(a-13:0/i-12:0); PG(16:0/16:0); PGP(a-13:0/i-12:0); Phosphate; Pyrophosphate; Water

## References
PMID 16305752, PMID 16276094, PMID 19393038